16bestgem Phaeodactylum tricornutum: ergosterol biosynthesis II
Organism: Phaeodactylum tricornutum
3 reactions and 6 genes.

- fungisterol + 2 a ferrocytochrome b5 + dioxygen + 2 H+ => ergosta-5,7-dienol + 2 a ferricytochrome b5 + 2 H2O in the cytosol. RXN-13883, encoded by (PHATRDRAFT_14208) or (PHATRDRAFT_37371) or (PHATRDRAFT_45494).
- 3 dioxygen + 4α, 14α-dimethyl ergosta-8,25(27)-dienol + 3 a reduced [NADPH-hemoprotein reductase] => 4α-methyl ergosta-8,14,25(27)-trienol + formate + 3 an oxidized [NADPH-hemoprotein reductase] + 4 H2O + H+ in the cytosol. RXN-20445, encoded by PHATRDRAFT_31339.
- 4α-methyl ergosta-8,14,25(27)-trienol + NADPH + H+ => 4α-methyl ergosta-8,25(27)-dienol + NADP+ in the cytosol. RXN-20446, encoded by (PHATRDRAFT_48260) or (PHATR_33304).

Genes: PHATRDRAFT_14208, PHATRDRAFT_37371, PHATRDRAFT_45494, PHATRDRAFT_31339, PHATRDRAFT_48260, PHATR_33304